# Cardiolipin Biosynthesis CL(i-12:0/i-21:0/i-12:0/a-15:0)[rac] (PW616756)

Organism: Bos taurus
Category: Metabolic
Propagated by homology from PW507193

## Description
Cardiolipin (CL) is an important component of the inner mitochondrial membrane where it constitutes about 20% of the total lipid composition. It is essential for the optimal function of numerous enzymes that are involved in mitochondrial energy metabolism (Wikipedia). Cardiolipin biosynthesis occurs mainly in the mitochondria, but there also exists an alternative synthesis route for CDP-diacylglycerol that takes place in the endoplasmic reticulum. This second route may supplement this pathway. All membrane-localized enzymes are coloured dark green in the image. First, dihydroxyacetone phosphate (or glycerone phosphate) from glycolysis is used by the cytosolic enzyme glycerol-3-phosphate dehydrogenase [NAD(+)] to synthesize sn-glycerol 3-phosphate. Second, the mitochondrial outer membrane enzyme glycerol-3-phosphate acyltransferase esterifies an acyl-group to the sn-1 position of sn-glycerol 3-phosphate to form 1-acyl-sn-glycerol 3-phosphate (lysophosphatidic acid or LPA). Third, the enzyme 1-acyl-sn-glycerol-3-phosphate acyltransferase converts LPA into phosphatidic acid (PA or 1,2-diacyl-sn-glycerol 3-phosphate) by esterifying an acyl-group to the sn-2 position of the glycerol backbone. PA is then transferred to the inner mitochondrial membrane to continue cardiolipin synthesis. Fourth, magnesium-dependent phosphatidate cytidylyltransferase catalyzes the conversion of PA into CDP-diacylglycerol. Fifth, CDP-diacylglycerol--glycerol-3-phosphate 3-phosphatidyltransferase synthesizes phosphatidylglycerophosphate (PGP). Sixth, phosphatidylglycerophosphatase and protein-tyrosine phosphatase dephosphorylates PGP to form phosphatidylglycerol (PG). Last, cardiolipin synthase catalyzes the synthesis of cardiolipin by transferring a phosphatidyl group from a second CDP-diacylglycerol to PG. It requires a divalent metal cation cofactor.

## Reactions among these elements
1. Dihydroxyacetone phosphate + NADH => Glycerol 3-phosphate + NAD; enzyme: Glycerol-3-phosphate dehydrogenase [NAD(+)], cytoplasmic (GPD1)
2. Isododecanoyl-CoA + Glycerol 3-phosphate => Coenzyme A + LysoPA(i-12:0/0:0); enzyme: Glycerol-3-phosphate acyltransferase
3. LysoPA(i-12:0/0:0) + Isoheneicosanoyl-CoA => PA(i-12:0/i-21:0) + Coenzyme A; enzyme: 1-Acyl-sn-glycerol-3-phosphate acyltransferase epsilon
4. Cytidine triphosphate + PA(i-12:0/i-21:0) => Pyrophosphate + CDP-DG(i-12:0/i-21:0); enzyme: Phosphatidate cytidylyltransferase 2
5. CDP-DG(i-12:0/i-21:0) + Glycerol 3-phosphate => PGP(i-12:0/i-21:0) + Cytidine monophosphate; enzyme: CDP-diacylglycerol--glycerol-3-phosphate 3-phosphatidyltransferase, mitochondrial

## Proteins
Glycerol-3-phosphate dehydrogenase [NAD(+)], cytoplasmic (GPD1, Q5EA88); Glycerol-3-phosphate dehydrogenase [NAD(+)], cytoplasmic (GPD1, Q2HJE6); Phosphatidate cytidylyltransferase 2 (CDS2, A0JNC1); CDP-diacylglycerol--glycerol-3-phosphate 3-phosphatidyltransferase, mitochondrial (PGS1, Q2KJ28); Glycerol-3-phosphate acyltransferase; 1-Acyl-sn-glycerol-3-phosphate acyltransferase epsilon; Phosphatidylglycerophosphatase and protein-tyrosine phosphatase 1; Cardiolipin synthase

## Genes in the diagram
GPAM, AGPAT4, PTPMT1, CRLS1

## Metabolites
CDP-DG(i-12:0/a-15:0); CDP-DG(i-12:0/i-21:0); Coenzyme A; Cytidine monophosphate; Cytidine triphosphate; Dihydroxyacetone phosphate; Glycerol 3-phosphate; Hydrogen Ion; Isododecanoyl-CoA; Isoheneicosanoyl-CoA; LysoPA(i-12:0/0:0); NAD; NADH; PA(i-12:0/i-21:0); PG(16:0/16:0); PGP(i-12:0/i-21:0); Phosphate; Pyrophosphate; Water